One subsystem of AGORA2 Escherichia coli LCT EC52, a genome-scale metabolic model of Escherichia coli LCT EC52, version 2.01: 29 reactions and 42 genes.

1. 5-dehydro-D-gluconate reductase, EC 1.1.1.69
   5-Dehydro-D-gluconate + H+ + NADPH <=> D-gluconate + NADP+  (cytosol)
   Genes: WP_000345753.1

2. gluconokinase, EC 2.7.1.12
   ATP + D-gluconate => 6-Phospho-D-gluconate + ADP + H+  (cytosol)
   Genes: (D833_RS0108015 or WP_000108320.1) or (D833_RS0108015 or WP_000108320.1)

3. 6-phosphogluconate dehydratase, EC 4.2.1.12
   6-Phospho-D-gluconate => 2-Dehydro-3-deoxy-D-gluconate 6-phosphate + H2O  (cytosol)
   Genes: 1258567.3.3749_2.peg

4. 2-dehydro-3-deoxy-phosphogluconate aldolase, EC 4.1.2.14
   2-Dehydro-3-deoxy-D-gluconate 6-phosphate => Glyceraldehyde 3-phosphate + Pyruvate  (cytosol)

5. 2-Deoxy-D-ribose-5-phosphate acetaldehyde-lyase, EC 4.1.2.4
   2-deoxy-D-ribose 5-phosphate(2-) <=> Acetaldehyde + Glyceraldehyde 3-phosphate  (cytosol)
   Genes: D833_RS0123795

6. Transaldolase, EC 2.2.1.2
   Glyceraldehyde 3-phosphate + Sedoheptulose 7-phosphate <=> D-Erythrose 4-phosphate + D-Fructose 6-phosphate  (cytosol)
   Genes: 1258567.3.471_41.peg or 1258567.3.4743_41.peg

7. Sedoheptulose 1,7-bisphosphate D-glyceraldehyde-3-phosphate-lyase, EC 4.1.2.13
   Sedoheptulose 1,7-bisphosphate <=> Dihydroxyacetone phosphate + D-Erythrose 4-phosphate  (cytosol)
   Genes: D833_RS0104850 or D833_RS0101030 or WP_000440772.1

8. Transketolase, EC 2.2.1.1
   D-Erythrose 4-phosphate + D-xylulose 5-phosphate(2-) <=> D-Fructose 6-phosphate + Glyceraldehyde 3-phosphate  (cytosol)
   Genes: 1258567.3.1994_42.peg or 1258567.3.472_42.peg or 1258567.3.916_42.peg

9. D-xylulose-5-phosphate:thiamin diphosphate glycolaldehydetransferase
   H+ + Thiamine diphosphate + D-xylulose 5-phosphate(2-) <=> alpha,beta-Dihydroxyethyl-ThDP + Glyceraldehyde 3-phosphate  (cytosol)
   Genes: WP_000006816.1

10. Transketolase, EC 2.2.1.1
   alpha-D-Ribose 5-phosphate + D-xylulose 5-phosphate(2-) <=> Glyceraldehyde 3-phosphate + Sedoheptulose 7-phosphate  (cytosol)
   Genes: 1258567.3.1994_42.peg or 1258567.3.472_42.peg or 1258567.3.916_42.peg

11. ATPSedoheptulose 7-phosphate 1-phosphotransferase, EC 2.7.1.11
   ATP + Sedoheptulose 7-phosphate => ADP + H+ + Sedoheptulose 1,7-bisphosphate  (cytosol)
   Genes: D833_RS0110600

12. Phosphogluconate Dehydrogenase, EC 1.1.1.351, 1.1.1.44
   6-Phospho-D-gluconate + NADP+ => CO2 + NADPH + D-ribulose 5-phosphate(2-)  (cytosol)
   Genes: 1258567.3.34_18.peg

13. Ribulose 5-Phosphate 3-Epimerase, EC 5.1.3.1
   D-ribulose 5-phosphate(2-) <=> D-xylulose 5-phosphate(2-)  (cytosol)
   Genes: WP_000816280.1 or D833_RS0107705

14. Ribose-5-Phosphate Isomerase, EC 5.3.1.6
   alpha-D-Ribose 5-phosphate <=> D-ribulose 5-phosphate(2-)  (cytosol)
   Genes: 1258567.3.2308_40.peg

15. Deoxyribokinase, EC 2.7.1.15
   ATP + 2-deoxy-D-ribose => 2-deoxy-D-ribose 5-phosphate(2-) + ADP + H+  (cytosol)
   Genes: WP_001361088.1 or WP_000196712.1 or WP_000350265.1 or D833_RS0109730 or D833_RS0113085

16. 2-Deoxy-D-Ribose 1-Phosphate 1, 5-Phosphomutase Ec:5.4.2.7
   2-Deoxy-D-ribose 1-phosphate <=> 2-deoxy-D-ribose 5-phosphate(2-)  (cytosol)
   Genes: (WP_000816471.1 or D833_RS0123785 or WP_000090568.1) or D833_RS0111930

17. glucose 6-phosphate dehydrogenase
   D-Glucose 6-phosphate + NADP+ => 6-phospho-D-glucono-1,5-lactone + H+ + NADPH  (cytosol)
   Genes: WP_000301727.1 or D833_RS0118740

18. 6-Phosphogluconolactonase, EC 3.1.1.31
   6-phospho-D-glucono-1,5-lactone + H2O => 6-Phospho-D-gluconate + H+  (cytosol)
   Genes: 1258567.3.3074_32.peg

19. Glucose dehydrogenase (ubiquinone-8 as acceptor), periplasmatic
   D-glucose [periplasm] + H2O [periplasm] + Ubiquinone-8 [cytosol] => D-gluconate [periplasm] + H+ [periplasm] + Ubiquinol-8 [cytosol]

20. beta-D-Glucose:quinone 1-oxoreductase (menaquinone)
   beta D-glucose + Menaquinone 8 <=> Gluconolactone + Menaquinol 8  (cytosol)
   Genes: 1258567.3.4619_17.peg

21. beta-D-Glucose:quinone 1-oxoreductase (ubiquinone), irreversible
   beta D-glucose + Ubiquinone-8 => Gluconolactone + Ubiquinol-8  (cytosol)
   Genes: 1258567.3.4619_17.peg

22. ATP:Sedoheptulose 1-Phosphotransferase, EC 2.7.1.3
   Sedoheptulose + ATP <=> Sedoheptulose 1-phosphate + ADP + H+  (cytosol)
   Genes: D833_RS0110920

23. L-idonate 5-dehydrogenase, EC 1.1.1.264
   5-Dehydro-D-gluconate + H+ + NADH <=> L-Idonate + NAD+  (cytosol)

24. Phosphopentomutase, EC 5.4.2.-, 5.4.2.2, 5.4.2.7
   alpha-D-Ribose 1-phosphate <=> alpha-D-Ribose 5-phosphate  (cytosol)
   Genes: (WP_000090568.1 or D833_RS0123785 or WP_000816471.1) or (D833_RS0121220 or WP_000775772.1) or D833_RS0111930

25. Phosphoribosylpyrophosphate Synthetase, EC 2.7.6.1
   ATP + alpha-D-Ribose 5-phosphate <=> AMP + H+ + 5-Phospho-alpha-D-ribose 1-diphosphate  (cytosol)
   Genes: D833_RS0121795 or WP_001298109.1

26. Ribokinase, EC 2.7.1.15
   ATP + D-ribose => ADP + H+ + alpha-D-Ribose 5-phosphate  (cytosol)
   Genes: WP_000196712.1 or D833_RS0113085 or D833_RS0109730 or WP_000350265.1 or WP_001361088.1

27. D-Ribulokinase, EC 2.7.1.47
   ATP + D-ribulose => ADP + H+ + D-ribulose 5-phosphate(2-)  (cytosol)
   Genes: (WP_000951859.1 or D833_RS0123380) or (WP_001195613.1 or D833_RS0101065)

28. L-ribulokinase (L-ribulose), EC 2.7.1.16
   ATP + L-Ribulose => ADP + H+ + L-Ribulose 5-phosphate  (cytosol)
   Genes: D833_RS0123380 or WP_000951859.1

29. Xylulokinase, EC 2.7.1.17
   ATP + D-xylulose => ADP + H+ + D-xylulose 5-phosphate(2-)  (cytosol)
   Genes: D833_RS0108690

Genes: WP_000345753.1, WP_001361088.1, WP_000196712.1, WP_000350265.1, D833_RS0109730, D833_RS0113085, D833_RS0123795, 1258567.3.3749_2.peg, D833_RS0104850, D833_RS0101030, WP_000440772.1, WP_000301727.1, D833_RS0118740, 1258567.3.34_18.peg, D833_RS0108015, WP_000108320.1, 1258567.3.4619_17.peg, D833_RS0110920, D833_RS0110600, 1258567.3.3074_32.peg, WP_000090568.1, D833_RS0123785, WP_000816471.1, D833_RS0121220, WP_000775772.1, D833_RS0111930, D833_RS0121795, WP_001298109.1, WP_000951859.1, D833_RS0123380, WP_001195613.1, D833_RS0101065, WP_000816280.1, D833_RS0107705, 1258567.3.2308_40.peg, 1258567.3.471_41.peg, 1258567.3.4743_41.peg, WP_000006816.1, 1258567.3.1994_42.peg, 1258567.3.472_42.peg, 1258567.3.916_42.peg, D833_RS0108690

Subsystem: Pentose phosphate pathway